One subsystem of Diaphorobacter-nitroreducens (paromita98/RECONSTRUCTION-OF-GENOME-SCALE-METABOLIC-MODEL), a genome-scale metabolic model of Diaphorobacter nitroreducens: 14 reactions and 3 genes.

1. ATP:2'-deoxy-5-hydroxymethylcytidine-5'-diphosphate phosphotransferase, EC 2.7.4.6
   ATP + 2'-Deoxy-5-hydroxymethylcytidine-5'-diphosphate ⇌ ADP + 2'-Deoxy-5-hydroxymethylcytidine-5'-triphosphate  (cytosol)
   Genes: NZ_CP016278_1_2048995_2048573

2. ATP:UDP phosphotransferase, EC 2.7.4.6
   ATP + UDP ⇌ ADP + UTP  (cytosol)
   Genes: NZ_CP016278_1_2048995_2048573

3. ATP:GDP phosphotransferase, EC 2.7.4.6
   ATP + GDP ⇌ ADP + GTP  (cytosol)
   Genes: NZ_CP016278_1_2048995_2048573

4. ATP:nucleoside-diphosphate phosphotransferase, EC 2.7.4.6
   ATP + NDP ⇌ ADP + NTP  (cytosol)
   Genes: NZ_CP016278_1_2048995_2048573

5. ATP:CMP phosphotransferase, EC 2.7.4.22, 2.7.4.14, 2.7.4.5
   H+ + ATP + CMP → ADP + CDP  (cytosol)
   Genes: NZ_CP016278_1_1551333_1551974 or NZ_CP016278_1_1678827_1678111

6. ATP:CDP phosphotransferase, EC 2.7.4.6
   ATP + CDP ⇌ ADP + CTP  (cytosol)
   Genes: NZ_CP016278_1_2048995_2048573

7. ATP:IDP phosphotransferase, EC 2.7.4.6
   ATP + IDP ⇌ ADP + ITP  (cytosol)
   Genes: NZ_CP016278_1_2048995_2048573

8. ATP:dADP phosphotransferase, EC 2.7.4.6
   ATP + dADP ⇌ ADP + dATP  (cytosol)
   Genes: NZ_CP016278_1_2048995_2048573

9. ATP:dCMP phosphotransferase, EC 2.7.4.22, 2.7.4.14, 2.7.4.5
   H+ + ATP + dCMP ⇌ ADP + dCDP  (cytosol)
   Genes: NZ_CP016278_1_1551333_1551974 or NZ_CP016278_1_1678827_1678111

10. ATP:dCDP phosphotransferase, EC 2.7.4.6
   ATP + dCDP ⇌ ADP + dCTP  (cytosol)
   Genes: NZ_CP016278_1_2048995_2048573

11. ATP:dGDP phosphotransferase, EC 2.7.4.6
   ATP + dGDP ⇌ ADP + dGTP  (cytosol)
   Genes: NZ_CP016278_1_2048995_2048573

12. ATP:dTDP phosphotransferase, EC 2.7.4.6
   ATP + dTDP ⇌ ADP + TTP  (cytosol)
   Genes: NZ_CP016278_1_2048995_2048573

13. ATP:dUDP phosphotransferase, EC 2.7.4.6
   ATP + dUDP ⇌ ADP + dUTP  (cytosol)
   Genes: NZ_CP016278_1_2048995_2048573

14. ATP:dIDP phosphotransferase, EC 2.7.4.6
   ATP + dIDP ⇌ ADP + dITP  (cytosol)
   Genes: NZ_CP016278_1_2048995_2048573

Genes: NZ_CP016278_1_2048995_2048573, NZ_CP016278_1_1551333_1551974, NZ_CP016278_1_1678827_1678111

Subsystem: CMP phosphorylation